One subsystem of 16bestgem Ectocarpus sp7, a genome-scale metabolic model of Ectocarpus: 3 reactions and 18 genes.

reaction | equation | compartment | EC | gene rule | PMID
(R)-Lactate:NAD+ oxidoreductase | (R)-lactate + NAD+ <-> pyruvate + NADH + H+ | cytosol | - | (Ec_16_002060_1) or (Ec_10_004860_1) or (Ec_18_002250_1) or (Ec_12_005540_1 and Ec_10_001810_2 and Ec_10_001810_1) or (Ec_26_003740_1 and Ec_26_003750_1) | -
L-Alanine:2-oxoglutarate aminotransferase | 2-oxoglutarate + L-alanine <-> L-glutamate + pyruvate | cytosol | - | (Ec_01_011040_1) or (Ec_03_003340_1) or (Ec_03_003340_1 and Ec_01_011040_1) or (Ec_16_000990_2 and Ec_19_005280_1 and Ec_16_000990_1 and Ec_19_005280_2 and Ec_20_000250_1) | -
L-Glutamate:NAD+ oxidoreductase (deaminating) | H2O + L-glutamate + NAD+ <-> 2-oxoglutarate + ammonium + NADH + H+ | cytosol | - | (Ec_06_001980_1) or (Ec_06_008240_1 and Ec_12_008040_1) | -

Genes: Ec_01_011040_1, Ec_03_003340_1, Ec_16_000990_2, Ec_19_005280_1, Ec_16_000990_1, Ec_19_005280_2, Ec_20_000250_1, Ec_16_002060_1, Ec_10_004860_1, Ec_18_002250_1, Ec_12_005540_1, Ec_10_001810_2, Ec_10_001810_1, Ec_26_003740_1, Ec_26_003750_1, Ec_06_001980_1, Ec_06_008240_1, Ec_12_008040_1

Subsystem: L-alanine degradation II (to D-lactate)